Porphyrin and chlorophyll metabolism in butyrate-producing bacterium SSC/2
Subsystem of Path2Models BMID000000142178, a genome-scale metabolic model of butyrate-producing bacterium SSC/2. It holds 11 reactions and 9 genes.
The model assigns no subsystems; reactions are grouped by the KEGG pathway of their KEGG reaction, so a group may be only a fragment of its pathway. Arrows are two-way because the pipeline did not curate directions.

- H(+) + 2 H2O + porphobilinogen(1-) <-> 2 5-aminolevulinate in the intracellular. 5-aminolevulinate hydro-lyase (adding 5-aminolevulinate and cyclizing; porphobilinogen-forming) (EC 4.2.1.24), encoded by CL2_13320. KEGG R00036.
- 5-aminolevulinate <-> (S)-4-amino-5-oxopentanoic acid zwitterion in the intracellular. (S)-4-Amino-5-oxopentanoate 4,5-aminomutase (EC 5.4.3.8), encoded by CL2_13330. KEGG R02272.
- H(+) + NADPH + L-glutamyl-tRNA(Glu) <-> (S)-4-amino-5-oxopentanoic acid zwitterion + NADP(+) + tRNA(Glu) in the intracellular. L-glutamate-semialdehyde: NADP+ oxidoreductase(L-glutamyl-tRNA(Glu)-forming) (EC 1.2.1.70), encoded by CL2_13340. KEGG R04109.
- ATP + L-glutamate + tRNA(Glu) <-> diphosphate(3-) + AMP + L-glutamyl-tRNA(Glu) in the intracellular. L-glutamate:tRNA(Glu) ligase (AMP-forming) (EC 6.1.1.17, 6.1.1.24), encoded by CL2_08570. KEGG R05578.
- H(+) + 2 H(+) + siroheme <-> Fe(2+) + sirohydrochlorin in the intracellular. S-Adenosyl-L-methionine:uroporphyrin-III C-methyltransferase (EC 4.99.1.4), encoded by CL2_13310. KEGG R02864.
- H(+) + NADH(2-) + sirohydrochlorin <-> NAD(+) + dihydrosirohydrochlorin in the intracellular. S-Adenosyl-L-methionine:uroporphyrin-III C-methyltransferase (EC 1.3.1.76, 2.1.1.107), encoded by CL2_13310. KEGG R03947.
- H(+) + ATP + Cob(I)yrinate a,c diamide <-> adenosylcob(III)yrinate a,c-diamide + triphosphate(4-) in the intracellular. ATP:cob(I)yrinic acid-a,c-diamide Cobeta-adenosyltransferase (EC 2.5.1.17), encoded by CL2_10010. KEGG R05220.
- H(+) + cob(I)inamide + ATP <-> triphosphate(4-) + adenosylcobinamide in the intracellular. ATP:cobinamide Cobeta-adenosyltransferase (EC 2.5.1.17), encoded by CL2_10010. KEGG R07268.
- H(+) + O-phosphonato-L-threonine(2-) <-> CO(2) + (R)-1-ammoniopropan-2-yl phosphate(1-) in the intracellular. L-threonine-O-3-phosphate carboxy-lyase (EC 4.1.1.81), encoded by CL2_10260. KEGG R06530.
- 2 CO(2) + 2 5'-deoxyadenosine + protoporphyrinogen(2-) + 2 L-methionine zwitterion <-> 2 S-adenosyl-L-methionine + coproporphyrinogen III(4-) in the intracellular. coproporphyrinogen-III:S-adenosyl-L-methionine oxidoreductase(decarboxylating) (EC 1.3.99.22), encoded by CL2_03790 or CL2_13930. KEGG R06895.
- 2 H(+) + dioxygen + coproporphyrinogen III(4-) <-> 2 CO(2) + 2 H2O + protoporphyrinogen(2-) in the intracellular. Coproporphyrinogen:oxygen oxidoreductase(decarboxylating) (EC 1.3.3.3), encoded by CL2_03790 or CL2_13930. KEGG R03220.

Genes: CL2_03790, CL2_13930, CL2_13320, CL2_13330, CL2_13340, CL2_08570, CL2_13310, CL2_10010, CL2_10260